Mycolic acid biosynthesis - Mycobacterium sp. MOTT36Y
KEGG pathway mmm00074
Organism: Mycobacterium sp. MOTT36Y (Prokaryotes > Bacteria > Actinomycetota > Mycobacterium)
The steps and any description are KEGG's general ones. This genome's genes are matched to them by orthology.
Class: Metabolism > Lipid metabolism

[Meromycolic acid biosynthesis, initiation and elongation FAS II (KasA and KasB) (module M00886, complete in this genome)]
(1) Acetyl-CoA => Malonyl-CoA. ATP + Acetyl-CoA + HCO3- <=> ADP + Orthophosphate + Malonyl-CoA (R00742, EC 6.4.1.2). Catalysed by acetyl-CoA/propionyl-CoA/long-chain acyl-CoA carboxylase, biotin carboxylase, biotin carboxyl carrier protein: W7S_20565; acetyl-CoA/propionyl-CoA carboxylase carboxyl transferase subunit: W7S_10235.
(2) Malonyl-CoA + Acyl-carrier protein => Malonyl-[acyl-carrier protein]. Malonyl-CoA + Acyl-carrier protein <=> CoA + Malonyl-[acyl-carrier protein] (R01626, EC 2.3.1.39, 2.3.1.-). Catalysed by [acyl-carrier-protein] S-malonyltransferase: W7S_10255, W7S_22190; fatty acid synthase, bacteria type: W7S_07255.
(3) Long-chain acyl-CoA + Malonyl-[acyl-carrier protein] => Long-chain 3-oxoacyl-[acyl-carrier protein]. Long-chain acyl-CoA + Malonyl-[acyl-carrier protein] <=> Long-chain 3-oxoacyl-[acyl-carrier protein] + CoA + CO2 (R13257, EC 2.3.1.301). Catalysed by mycobacterial beta-ketoacyl-[acyl-carrier protein] synthase III: W7S_22645.
(4) From the product of step 2: Long-chain acyl-[acyl-carrier protein] + Malonyl-[acyl-carrier protein] => Long-chain 3-oxoacyl-[acyl-carrier protein]. Long-chain acyl-[acyl-carrier protein] + Malonyl-[acyl-carrier protein] <=> Long-chain 3-oxoacyl-[acyl-carrier protein] + CO2 + Acyl-carrier protein (R13258, EC 2.3.1.293). Catalysed by meromycolic acid 3-oxoacyl-[acyl-carrier protein] synthase I: W7S_10245, W7S_21055.
(5) Long-chain 3-oxoacyl-[acyl-carrier protein] => Long-chain (3R)-3-hydroxyacyl-[acyl-carrier protein]. Long-chain (3R)-3-hydroxyacyl-[acyl-carrier protein] + NADP+ <=> Long-chain 3-oxoacyl-[acyl-carrier protein] + NADPH + H+ (R13259, EC 1.1.1.-). Catalysed by meromycolic acid 3-oxoacyl-[acyl-carrier protein] reductase: W7S_15560.
(6) Long-chain (3R)-3-hydroxyacyl-[acyl-carrier protein] => Long-chain trans-2-enoyl-[acyl-carrier protein]. Long-chain (3R)-3-hydroxyacyl-[acyl-carrier protein] <=> Long-chain trans-2-enoyl-[acyl-carrier protein] + H2O (R13260, EC 4.2.1.-). Catalysed by meromycolic acid (3R)-3-hydroxyacyl-[acyl-carrier protein] dehydratase HadA: W7S_22270; meromycolic acid (3R)-3-hydroxyacyl-[acyl-carrier protein] dehydratase HadB: W7S_22265.
(7) Long-chain trans-2-enoyl-[acyl-carrier protein] => Long-chain acyl-[acyl-carrier protein]. Long-chain acyl-[acyl-carrier protein] + NAD+ <=> Long-chain trans-2-enoyl-[acyl-carrier protein] + NADH + H+ (R13261, EC 1.3.1.118). Catalysed by meromycolic acid enoyl-[acyl-carrier protein] reductase: W7S_15555.
(8) From the product of step 2: Very-long-chain acyl-[acyl-carrier protein] + Malonyl-[acyl-carrier protein] => Very-long-chain 3-oxoacyl-[acyl-carrier protein]. Very-long-chain acyl-[acyl-carrier protein] + Malonyl-[acyl-carrier protein] <=> Very-long-chain 3-oxoacyl-[acyl-carrier protein] + CO2 + Acyl-carrier protein (R13262, EC 2.3.1.293). Catalysed by meromycolic acid 3-oxoacyl-[acyl-carrier protein] synthase I: W7S_10245, W7S_21055.
(9) Very-long-chain 3-oxoacyl-[acyl-carrier protein] => Very-long-chain (3R)-3-hydroxyacyl-[acyl-carrier protein]. Very-long-chain (3R)-3-hydroxyacyl-[acyl-carrier protein] + NADP+ <=> Very-long-chain 3-oxoacyl-[acyl-carrier protein] + NADPH + H+ (R13263, EC 1.1.1.-). Catalysed by meromycolic acid 3-oxoacyl-[acyl-carrier protein] reductase: W7S_15560.
(10) Very-long-chain (3R)-3-hydroxyacyl-[acyl-carrier protein] => Very-long-chain trans-2-enoyl-[acyl-carrier protein]. Very-long-chain (3R)-3-hydroxyacyl-[acyl-carrier protein] <=> Very-long-chain trans-2-enoyl-[acyl-carrier protein] + H2O (R13264, EC 4.2.1.-). Catalysed by meromycolic acid (3R)-3-hydroxyacyl-[acyl-carrier protein] dehydratase HadA: W7S_22270; meromycolic acid (3R)-3-hydroxyacyl-[acyl-carrier protein] dehydratase HadB: W7S_22265.
(11) Very-long-chain trans-2-enoyl-[acyl-carrier protein] => Very-long-chain acyl-[acyl-carrier protein]. Very-long-chain acyl-[acyl-carrier protein] + NAD+ <=> Very-long-chain trans-2-enoyl-[acyl-carrier protein] + NADH + H+ (R13265, EC 1.3.1.118). Catalysed by meromycolic acid enoyl-[acyl-carrier protein] reductase: W7S_15555.
(12) From the product of step 2: Ultra-long-chain mono-unsaturated acyl-[acyl-carrier protein] + Malonyl-[acyl-carrier protein] => Ultra-long-chain mono-unsaturated 3-oxo-fatty acyl-[acyl-carrier protein]. Ultra-long-chain mono-unsaturated acyl-[acyl-carrier protein] + Malonyl-[acyl-carrier protein] <=> Ultra-long-chain mono-unsaturated 3-oxo-fatty acyl-[acyl-carrier protein] + CO2 + Acyl-carrier protein (R13266, EC 2.3.1.293). Catalysed by meromycolic acid 3-oxoacyl-[acyl-carrier protein] synthase I: W7S_10245, W7S_21055.
(13) Ultra-long-chain mono-unsaturated 3-oxo-fatty acyl-[acyl-carrier protein] => Ultra-long-chain mono-unsaturated (3R)-3-hydroxyacyl-[acyl-carrier protein]. Ultra-long-chain mono-unsaturated (3R)-3-hydroxyacyl-[acyl-carrier protein] + NADP+ <=> Ultra-long-chain mono-unsaturated 3-oxo-fatty acyl-[acyl-carrier protein] + NADPH + H+ (R13267, EC 1.1.1.-). Catalysed by meromycolic acid 3-oxoacyl-[acyl-carrier protein] reductase: W7S_15560.
(14) Ultra-long-chain mono-unsaturated (3R)-3-hydroxyacyl-[acyl-carrier protein] => Ultra-long-chain mono-unsaturated trans-2-enoyl-[acyl-carrier protein]. Ultra-long-chain mono-unsaturated (3R)-3-hydroxyacyl-[acyl-carrier protein] <=> Ultra-long-chain mono-unsaturated trans-2-enoyl-[acyl-carrier protein] + H2O (R13268, EC 4.2.1.-). Catalysed by meromycolic acid (3R)-3-hydroxyacyl-[acyl-carrier protein] dehydratase HadA: W7S_22270; meromycolic acid (3R)-3-hydroxyacyl-[acyl-carrier protein] dehydratase HadB: W7S_22265.
(15) Ultra-long-chain mono-unsaturated trans-2-enoyl-[acyl-carrier protein] => Ultra-long-chain mono-unsaturated acyl-[acyl-carrier protein]. Ultra-long-chain mono-unsaturated acyl-[acyl-carrier protein] + NAD+ <=> Ultra-long-chain mono-unsaturated trans-2-enoyl-[acyl-carrier protein] + NADH + H+ (R13269, EC 1.3.1.118). Catalysed by meromycolic acid enoyl-[acyl-carrier protein] reductase: W7S_15555.
(16) From the product of step 2: Ultra-long-chain di-unsaturated acyl-[acyl-carrier protein] + Malonyl-[acyl-carrier protein] => Ultra-long-chain di-unsaturated 3-oxo-fatty acyl-[acyl-carrier protein]. Ultra-long-chain di-unsaturated acyl-[acyl-carrier protein] + Malonyl-[acyl-carrier protein] <=> Ultra-long-chain di-unsaturated 3-oxo-fatty acyl-[acyl-carrier protein] + CO2 + Acyl-carrier protein (R13270, EC 2.3.1.294). Catalysed by meromycolic acid 3-oxoacyl-[acyl-carrier protein] synthase II: W7S_10240.
(17) Ultra-long-chain di-unsaturated 3-oxo-fatty acyl-[acyl-carrier protein] => Ultra-long-chain di-unsaturated (3R)-3-hydroxyacyl-[acyl-carrier protein]. Ultra-long-chain di-unsaturated (3R)-3-hydroxyacyl-[acyl-carrier protein] + NADP+ <=> Ultra-long-chain di-unsaturated 3-oxo-fatty acyl-[acyl-carrier protein] + NADPH + H+ (R13271, EC 1.1.1.-). Catalysed by meromycolic acid 3-oxoacyl-[acyl-carrier protein] reductase: W7S_15560.
(18) Ultra-long-chain di-unsaturated (3R)-3-hydroxyacyl-[acyl-carrier protein] => Ultra-long-chain di-unsaturated trans-2-enoyl-[acyl-carrier protein]. Ultra-long-chain di-unsaturated (3R)-3-hydroxyacyl-[acyl-carrier protein] <=> Ultra-long-chain di-unsaturated trans-2-enoyl-[acyl-carrier protein] + H2O (R13272, EC 4.2.1.-). Catalysed by meromycolic acid (3R)-3-hydroxyacyl-[acyl-carrier protein] dehydratase HadB: W7S_22265; meromycolic acid (3R)-3-hydroxyacyl-[acyl-carrier protein] dehydratase HadC: W7S_22260; meromycolic acid (3R)-3-hydroxyacyl-[acyl-carrier protein] dehydratase HadD: W7S_22830.
(19) Ultra-long-chain di-unsaturated trans-2-enoyl-[acyl-carrier protein] => Ultra-long-chain di-unsaturated acyl-[acyl-carrier protein]. Ultra-long-chain di-unsaturated acyl-[acyl-carrier protein] + NAD+ <=> Ultra-long-chain di-unsaturated trans-2-enoyl-[acyl-carrier protein] + NADH + H+ (R13273, EC 1.3.1.118). Catalysed by meromycolic acid enoyl-[acyl-carrier protein] reductase: W7S_15555.

[Mycolic acid biosynthesis, meromycolic acid + alpha-carboxyacyl-CoA + trehalose => TMM => TDM/mAGP/GMM (module M00887, complete in this genome)]
(1) Very-long-chain acyl-CoA => Very-long-chain alpha-carboxyacyl-CoA. ATP + Very-long-chain acyl-CoA + HCO3- <=> ADP + Orthophosphate + Very-long-chain alpha-carboxyacyl-CoA (R13256, EC 6.4.1.-). Catalysed by acetyl-CoA/propionyl-CoA/long-chain acyl-CoA carboxylase, biotin carboxylase, biotin carboxyl carrier protein: W7S_20565; propionyl-CoA/long-chain acyl-CoA carboxylase carboxyl transferase subunit: W7S_20540; acyl-CoA carboxylase epsilon subunit: W7S_20545.
(2) New starting compound: Meromycolic acid => Meromycoloyl-[acp Pks13]. ATP + Meromycolic acid + Acyl-carrier protein <=> AMP + Diphosphate + Meromycoloyl-[acp Pks13] (R13274, EC 6.2.1.-). Catalysed by fatty acyl-AMP ligase FadD32: W7S_01090.
(3) Meromycoloyl-[acp Pks13] + Very-long-chain alpha-carboxyacyl-CoA + alpha,alpha-Trehalose => Trehalose mycolic-beta-ketoester. Meromycoloyl-[acp] + Very-long-chain alpha-carboxyacyl-CoA + alpha,alpha-Trehalose <=> Trehalose mycolic-beta-ketoester + CoA + CO2 + Acyl-carrier protein (R13275). Catalysed by polyketide synthase 13: W7S_01095.
(4) Trehalose mycolic-beta-ketoester => Trehalose monomycolate. Trehalose monomycolate + NADP+ <=> Trehalose mycolic-beta-ketoester + NADPH + H+ (R13276). Catalysed by mycolic acid reductase: W7S_07340.
(5) Trehalose monomycolate => Trehalose dimycolate. 2 Trehalose monomycolate <=> alpha,alpha-Trehalose + Trehalose dimycolate (R13277, EC 2.3.1.122). Catalysed by diacylglycerol O-acyltransferase / trehalose O-mycolyltransferase / mycolyltransferase Ag85: W7S_01075, W7S_12860, W7S_25100.
(6) From the product of step 4: Trehalose monomycolate => mAGP. Trehalose monomycolate + AGP <=> alpha,alpha-Trehalose + mAGP (R13278, EC 2.3.1.-). Catalysed by diacylglycerol O-acyltransferase / trehalose O-mycolyltransferase / mycolyltransferase Ag85: W7S_01075, W7S_12860, W7S_25100.
(7) From the product of step 4: Trehalose monomycolate + D-Glucose => Glucose monomycolate. Trehalose monomycolate + D-Glucose <=> alpha,alpha-Trehalose + Glucose monomycolate (R13280, EC 2.3.1.-). Catalysed by diacylglycerol O-acyltransferase / trehalose O-mycolyltransferase / mycolyltransferase Ag85: W7S_01075, W7S_12860, W7S_25100.

[Further reactions]
  Trehalose dimycolate => Mycolic acid. Trehalose dimycolate + H2O <=> Mycolic acid + Trehalose monomycolate (R13279). Catalysed by trehalose dimycolate hydrolase: W7S_20705; trehalose dimycolate hydrolase: W7S_21390.
  Apo-[acyl-carrier protein] => Acyl-carrier protein. CoA + Apo-[acyl-carrier protein] <=> Adenosine 3',5'-bisphosphate + Acyl-carrier protein (R01625, EC 2.7.8.7). Catalysed by holo-[acyl-carrier protein] synthase: acpS (W7S_07260); enterobactin synthetase component D / holo-[acyl-carrier protein] synthase: W7S_17560.

[Other genes on the map]
  W7S_25045: F420-dependent hydroxymycolic acid dehydrogenase [K00120; EC 1.1.98.-]
  W7S_03315: fatty acid desaturase [K03921; EC 1.14.19.2, 1.14.19.11, 1.14.19.26]
  W7S_05485: fatty acid desaturase, type 2 [K03922; EC 1.14.19.2, 1.14.19.-]
  W7S_22985: mycolic acid methyltransferase UmaA [K26590; EC 2.1.1.-]
  W7S_22980: cyclopropane mycolic acid synthase PcaA [K26591]
  W7S_22225: hydroxy mycolic acid synthase MmaA4 [K26592]
  W7S_22835: cyclopropane mycolic acid synthase CmaA2 [K26596]

[Modules complete in this genome]
  Mycolic acid biosynthesis, meromycolic acid + alpha-carboxyacyl-CoA + trehalose => TMM => TDM/mAGP/GMM (M00887)
  Meromycolic acid biosynthesis, initiation and elongation FAS II (KasA) (M00885)
  Meromycolic acid biosynthesis, initiation and elongation FAS II (KasA and KasB) (M00886)
